Demand in Achromobacter
Subsystem of Fig3A_workspace (cristalzucsd/Achromobacter_xylosoxidans), a genome-scale metabolic model of Achromobacter. It holds 1 reaction.

Boundary reactions, cytosol, leaves the system: Uracil.